Microcystis_aeruginosa_DIANCHI905_net_KBase_model (jackmeersman/ComputationalBiologyResearch): Vitamin B6 metabolism
Organism: Microcystis aeruginosa FACHB-905 = DIANCHI905
11 reactions and 8 genes.
The model file names no subsystems; reactions are grouped by the subsystem or pathway that their identifiers have in BiGG, VMH, KEGG or MetaCyc, so a group may be only a fragment of its pathway.

1. D-erythrose 4-phosphate:NAD+ oxidoreductase, EC 1.2.1.72
   H2O + NAD + D-Erythrose4-phosphate → NADH + 2 H+ + 4-Phosphoerythronate  (cytosol_0)
   Genes: kb|g.25797.CDS.2659

2. NAD-dependent threonine 4-phosphate dehydrogenase, EC 1.1.1.262
   NAD + 4-(Phosphonooxy)-threonine ⇌ NADH + H+ + 2-Amino-3-oxo-4-phosphonooxybutyrate  (cytosol_0)
   Genes: ((kb|g.25797.CDS.2044)) or ((kb|g.25797.CDS.2044))

3. rxn05116
   H+ + 2-Amino-3-oxo-4-phosphonooxybutyrate → CO2 + 3-Amino-2-oxopropyl phosphate  (cytosol_0)
   Genes: kb|g.25797.CDS.2044

4. pyridoxine 5'-phosphate synthase, EC 2.6.99.2
   1-deoxy-D-xylulose5-phosphate + 3-Amino-2-oxopropyl phosphate → 2 H2O + Phosphate + H+ + Pyridoxine phosphate  (cytosol_0)
   Genes: kb|g.25797.CDS.663

5. ATP pyridoxine 5 phosphotransferase, EC 2.7.1.-, 2.7.1.35
   ATP + Pyridoxol ⇌ ADP + H+ + Pyridoxine phosphate  (cytosol_0)
   Genes: kb|g.25797.CDS.3785 or kb|g.25797.CDS.4446

6. Pyridoxine 5-phosphate:oxygen oxidoreductase (deaminating), EC 1.4.3.5
   O2 + Pyridoxine phosphate → Pyridoxal phosphate + H2O2  (cytosol_0)
   Genes: kb|g.25797.CDS.4550

7. ATP:pyridoxal 5'-phosphotransferase, EC 2.7.1.35
   ATP + Pyridoxal ⇌ ADP + Pyridoxal phosphate + H+  (cytosol_0)
   Genes: kb|g.25797.CDS.3785 or kb|g.25797.CDS.4446

8. O-Phospho-4-hydroxy-L-threonine phospho-lyase (adding water), EC 4.2.3.1
   H2O + 4-(Phosphonooxy)-threonine → Phosphate + 4-Hydroxy-L-threonine  (cytosol_0)
   Genes: kb|g.25797.CDS.1437 or kb|g.25797.CDS.3647

9. ATP:pyridoxal 5'-phosphotransferase, EC 2.7.1.35
   ATP + PM ⇌ ADP + H+ + Pyridoxamine phosphate  (cytosol_0)
   Genes: kb|g.25797.CDS.4446 or kb|g.25797.CDS.3785

10. Pyridoxamine-5'-phosphate:oxygen oxidoreductase (deaminating), EC 1.4.3.5
   H2O + O2 + Pyridoxamine phosphate → NH3 + Pyridoxal phosphate + H2O2  (cytosol_0)
   Genes: kb|g.25797.CDS.4550

11. Pyridoxal 5 phosphate synthase
   D-Ribulose5-phosphate + Glyceraldehyde3-phosphate + L-Glutamine → Pyridoxal phosphate + Phosphate + L-Glutamate + 3 H2O + H+  (cytosol_0)
   Genes: unknown gene

Genes: kb|g.25797.CDS.663, kb|g.25797.CDS.2659, kb|g.25797.CDS.4550, kb|g.25797.CDS.2044, kb|g.25797.CDS.3785, kb|g.25797.CDS.4446, kb|g.25797.CDS.1437, kb|g.25797.CDS.3647